diethylphosphate degradation in Enterococcus faecalis
Subsystem of KB1 (AGStecher/OMM12-Resource), a genome-scale metabolic model of Enterococcus faecalis. It holds 5 reactions and 1 gene.

- H2O + Glycerone-phosphate -> Phosphate + Glycerone in the cytosol. Glycerone phosphate phosphohydrolase (alkaline optimum) (EC 3.1.3.1), encoded by QQR13090_1.
- H2O + Thiamine phosphate -> Phosphate + Thiamin in the cytosol. thiamin monophosphate phosphohydrolase (EC 3.1.3.1), encoded by QQR13090_1.
- H2O + 4-Nitrophenyl phosphate -> Phosphate + PNP in the cytosol. 4-Nitrophenyl phosphate phosphohydrolase (EC 3.1.3.1), encoded by QQR13090_1.
- 3 H2O + 7,8-Dihydroneopterin 3'-triphosphate -> 3 Phosphate + 2 H+ + Dihydroneopterin in the cytosol. 2-Amino-4-hydroxy-6-(erythro-1,2,3-trihydroxypropyl) dihydropteridine triphosphate phosphohydrolase (alkaline optimum) (EC 3.1.3.1), encoded by QQR13090_1.
- H2O + ethylphosphate -> Phosphate + Ethanol in the cytosol. alkaline phosphatase (EC 3.1.3.1), encoded by QQR13090_1.